reconC (resendislab/Modeling_Heterogeneity_Cancer_Metabolism_MICOM): Glyoxylate and dicarboxylate metabolism
Organism: Homo sapiens
5 reactions and 15 genes.

reaction | equation | compartment | EC | gene rule | PMID
Glycolate oxidase, peroxisome | dioxygen + glycolate => hydrogen peroxide + glyoxylate | peroxisome | 1.1.3.15 | HAO1 [HGNC:4809] or HAO2 [HGNC:4810] | 10777549, 4705431, 9038835
hydroxypyruvate decarboxylase | H+ + 3-hydroxypyruvate => CO2 + glycolaldehyde | cytoplasm | 4.1.1.40 | - | 3778681
D-Fructose 1-phosphate D-glyceraldehyde-3-phosphate-lyase | D-ribulose 1-phosphate <=> glycerone phosphate(2-) + glycolaldehyde | cytoplasm | 4.1.2.13 | ALDOA [HGNC:414] or ALDOB [HGNC:417] or ALDOC [HGNC:418] | 2996495, 6284103, 6298387
Glycolaldehyde dehydrogenase | H2O + NAD(1-) + glycolaldehyde => 2 H+ + NADH(2-) + glycolate | cytoplasm | 1.2.1.21 | ALDH1A2 [HGNC:15472] or ALDH1A1 [HGNC:402] or ALDH3A2 [HGNC:403] or ALDH3A1 [HGNC:405] or ALDH1A3 [HGNC:409] or ALDH3B1 [HGNC:410] or ALDH3B2 [HGNC:411] or ALDH9A1 [HGNC:412] or ALDH7A1 [HGNC:877] | 11434452
ketohexokinase (D-xylulose) | ATP(4-) + D-xylulose => ADP(3-) + H+ + D-ribulose 1-phosphate | cytoplasm | 2.7.1.3 | KHK [HGNC:6315] | 2996495, 6284103, 6298387